Valine, leucine and isoleucine degradation in Anaerotruncus colihominis
Subsystem of 169435.0 (lanl/friendlyNets), a genome-scale metabolic model of Anaerotruncus colihominis. It holds 5 reactions and 4 genes.
The model file names no subsystems; reactions are grouped by the subsystem or pathway that their identifiers have in BiGG, VMH, KEGG or MetaCyc, so a group may be only a fragment of its pathway.

1. Propanoyl-CoA:carbon-dioxide ligase (ADP-forming) (rxn01355_c0), EC 6.4.1.3
   Propionyl-CoA + H2CO3 + ATP → D-methylmalonyl-CoA + ADP + Phosphate + H+  (cytosol)
   Genes: NQ528_RS10750 or NQ528_RS15625

2. L-Isoleucine:2-oxoglutarate aminotransferase (rxn01575_c0), EC 2.6.1.42
   L-Isoleucine + 2-Oxoglutarate ⇌ 3MOP + L-Glutamate  (cytosol)
   Genes: NQ528_RS12830

3. L-Valine:2-oxoglutarate aminotransferase (rxn00903_c0), EC 2.6.1.42, 2.6.1.6
   L-Valine + 2-Oxoglutarate ⇌ L-Glutamate + 3-Methyl-2-oxobutanoate  (cytosol)
   Genes: NQ528_RS12830

4. L-Leucine:2-oxoglutarate aminotransferase (rxn00806_c0), EC 2.6.1.42, 2.6.1.6, 2.6.1.67
   2-Oxoglutarate + L-Leucine ⇌ 4MOP + L-Glutamate  (cytosol)
   Genes: NQ528_RS12830

5. acetyl-CoA:propanoyl-CoA 2-C-acetyltransferase (rxn00676_c0), EC 2.3.1.16, 2.3.1.9
   Acetyl-CoA + Propionyl-CoA ⇌ 2-Methylacetoacetyl-CoA + CoA  (cytosol)
   Genes: NQ528_RS10415